Phycisphaera-mikurensis (paromita98/RECONSTRUCTION-OF-GENOME-SCALE-METABOLIC-MODEL): UDP-N-acetyl-D-galactosamine biosynthesis II
Organism: Phycisphaera mikurensis
13 reactions and 4 genes.

1. ATP:D-glucose 6-phosphotransferase, EC 2.7.1.1, 2.7.1.2
   ATP + D-Glucose => H+ + ADP + D-glucose-6-phosphate  (cytosol)
   KEGG R00299; MetaNetX MNXR100612

2. D-glucose-6-phosphate aldose-ketose-isomerase, EC 5.3.1.9
   D-glucose-6-phosphate <=> D-fructose-6-phosphate  (cytosol)
   Genes: NC_017080_1_3277846_3279411
   KEGG R00771; MetaNetX MNXR106678

3. beta-D-Glucose 6-phosphate ketol-isomerase, EC 5.3.1.9
   beta-D-Glucose 6-phosphate <=> D-fructose-6-phosphate  (cytosol)
   Genes: NC_017080_1_3277846_3279411

4. alpha-D-Glucose 6-phosphate ketol-isomerase, EC 5.3.1.9
   D-glucose-6-phosphate <=> beta-D-Glucose 6-phosphate  (cytosol)
   Genes: NC_017080_1_3277846_3279411

5. D-glucosamine-6-phosphate aminohydrolase (ketol isomerizing), EC 3.5.99.6, 5.3.1.10
   H2O + D-Glucosamine phosphate => NH3 + D-fructose-6-phosphate  (cytosol)
   Genes: NC_017080_1_1506659_1507306
   KEGG R00765; MetaNetX MNXR99905

6. ATP:beta-D-glucose 6-phosphotransferase, EC 2.7.1.1, 2.7.1.2
   beta-D-Glucose + ATP => H+ + ADP + beta-D-Glucose 6-phosphate  (cytosol)
   KEGG R01600; MetaNetX MNXR107081

7. Acetyl-CoA:D-glucosamine-6-phosphate N-acetyltransferase, EC 2.3.1.4
   Acetyl-CoA + D-Glucosamine phosphate => H+ + CoA + N-Acetyl-D-glucosamine 6-phosphate  (cytosol)
   KEGG R02058; MetaNetX MNXR95248

8. N-Acetyl-D-glucosamine 1-phosphate 1,6-phosphomutase, EC 5.4.2.3, 2.7.5.2
   N-Acetyl-D-glucosamine 6-phosphate <=> N-Acetyl-D-glucosamine1-phosphate  (cytosol)

9. UTP:N-acetyl-alpha-D-glucosamine-1-phosphate uridylyltransferase, EC 2.7.7.23
   UTP + N-Acetyl-D-glucosamine1-phosphate <=> PPi + UDP-N-acetylglucosamine  (cytosol)

10. UDP-N-acetyl-D-glucosamine 4-epimerase, EC 5.1.3.2
   UDP-N-acetylglucosamine <=> UDP-N-acetyl-D-galactosamine  (cytosol)
   Genes: NC_017080_1_1258879_1257857 or NC_017080_1_2227285_2228271
   KEGG R00418; MetaNetX MNXR105027

11. D-glucosamine-6-phosphate aminohydrolase (ketol isomerizing), EC 3.5.99.6, 5.3.1.10
   H2O + D-Glucosamine phosphate => NH3 + 6-O-phosphonato-beta-D-fructofuranose  (cytosol)
   Genes: NC_017080_1_1506659_1507306

12. alpha-D-Glucose 6-phosphate ketol-isomerase, EC 5.3.1.9
   6-O-phosphonato-alpha-D-glucopyranose <=> 6-O-phosphonato-beta-D-fructofuranose  (cytosol)
   Genes: NC_017080_1_3277846_3279411

13. ATP:alpha-D-glucose 6-phosphotransferase, EC 2.7.1.1, 2.7.1.2
   ATP + ALPHA-D-GLUCOSE => H+ + ADP + 6-O-phosphonato-alpha-D-glucopyranose  (cytosol)